One subsystem of SRR9274826.asm1 (Gibbons-Lab/2021_microbiome_course_data), a genome-scale metabolic model of an organism or community that the file does not name: 83 reactions and 45 genes.
The model file names no subsystems; reactions are grouped by the subsystem or pathway that their identifiers have in BiGG, VMH, KEGG or MetaCyc, so a group may be only a fragment of its pathway.

1. Adenine deaminase, EC 3.5.4.2
   Adenine + H2O + H+ => Hypoxanthine + Ammonium  (cytosol)
   Genes: k141_51_46

2. Hypoxanthine phosphoribosyltransferase (Hypoxanthine), EC 2.4.2.8
   Hypoxanthine + 5-Phospho-alpha-D-ribose 1-diphosphate => IMP + Diphosphate  (cytosol)
   Genes: k141_47_55

3. Purine-nucleoside phosphorylase (Inosine), EC 2.4.2.1, 2.4.2.15
   Inosine + Phosphate <=> Hypoxanthine + Alpha-D-Ribose 1-phosphate  (cytosol)

4. Purine-nucleoside phosphorylase (Deoxyinosine), EC 2.4.2.1, 2.4.2.4
   Deoxyinosine + Phosphate <=> 2-Deoxy-D-ribose 1-phosphate + Hypoxanthine  (cytosol)

5. Thymidine phosphorylase, EC 2.4.2.2, 2.4.2.4
   Phosphate + Thymidine <=> 2-Deoxy-D-ribose 1-phosphate + Thymine  (cytosol)

6. Pyrimidine-nucleoside phosphorylase (uracil), EC 2.4.2.2, 2.4.2.3
   Phosphate + Uridine <=> Alpha-D-Ribose 1-phosphate + Uracil  (cytosol)

7. Dihydrouracil dehydrogenase (NAD), EC 1.3.1.1
   5,6-dihydrouracil + NAD+ <=> H+ + NADH + Uracil  (cytosol)
   Genes: k141_46_193

8. Uracil phosphoribosyltransferase, EC 2.4.2.9
   5-Phospho-alpha-D-ribose 1-diphosphate + Uracil => Diphosphate + UMP  (cytosol)
   Genes: k141_22_11

9. UMP kinase, EC 2.7.4.14, 2.7.4.22, 2.7.4.4
   ATP + UMP <=> ADP + UDP  (cytosol)
   Genes: k141_21_15 or k141_24_25 or (k141_21_15 and k141_24_25)

10. Adenylate kinase, EC 2.7.4.3
   AMP + ATP <=> 2 ADP  (cytosol)
   Genes: k141_47_130

11. Adentylate kinase (GTP), EC 2.7.4.10, 2.7.4.4
   AMP + GTP <=> ADP + GDP  (cytosol)
   Genes: k141_47_130

12. Adenylate cyclase, EC 4.6.1.1
   ATP => CAMP + Diphosphate  (cytosol)
   Genes: k141_60_33

13. 3',5'-cyclic-nucleotide phosphodiesterase, EC 3.1.4.17, 3.1.4.53
   CAMP + H2O => AMP + H+  (cytosol)

14. Adenosine kinase, EC 2.7.1.20, 2.7.1.74
   Adenosine + ATP => ADP + AMP + H+  (cytosol)
   Genes: k141_47_130

15. ADPribose diphosphatase, EC 3.6.1.13
   ADPribose + H2O => AMP + 2 H+ + Alpha-D-Ribose 5-phosphate  (cytosol)
   Genes: k141_18_114 or k141_18_118

16. Adenine phosphoribosyltransferase, EC 2.4.2.7, 2.4.2.8
   Adenine + 5-Phospho-alpha-D-ribose 1-diphosphate => AMP + Diphosphate  (cytosol)
   Genes: k141_0_37 or k141_47_55

17. Ap4A synthetase, EC 2.7.7
   2 ATP + H+ => P1,P4-Bis(5'-adenosyl) tetraphosphate + Diphosphate  (cytosol)
   Genes: k141_47_83

18. Ap4A hydrolase, EC 3.6.1.41
   P1,P4-Bis(5'-adenosyl) tetraphosphate + H2O => 2 ADP + 2 H+  (cytosol)

19. ATP amine hydrolysis (spontaneous), EC 3.5.4.17, 3.5.4.18
   ATP + H2O + H+ => ITP + Ammonium  (cytosol)
   Genes: none (spontaneous)

20. Adentylate kinase (ITP)
   AMP + ITP <=> ADP + IDP  (cytosol)
   Genes: k141_47_130

21. Nucleoside triphosphate pyrophosphorylase (itp), EC 3.6.1.-, 3.6.1.8, 3.6.1.9
   H2O + ITP => H+ + IMP + Diphosphate  (cytosol)
   Genes: k141_60_89 or k141_66_3

22. Cytosine deaminase, EC 3.5.4.1
   Cytosine + H2O + H+ => Ammonium + Uracil  (cytosol)
   Genes: k141_0_18 or k141_26_42

23. Cytidylate kinase (CMP), EC 2.7.4.14, 2.7.4.25
   ATP + CMP <=> ADP + CDP  (cytosol)
   Genes: k141_24_25

24. Nucleoside-diphosphate kinase (ATP:CDP), EC 2.7.4.6
   ATP + CDP <=> ADP + CTP  (cytosol)
   Genes: k141_47_130

25. Nucleoside-triphosphatase (CTP), EC 3.6.1.15, 3.6.1.5
   CTP + H2O => CDP + H+ + Phosphate  (cytosol)
   Genes: k141_66_2

26. Pyruvate kinase(4), EC 2.7.1.40
   CDP + H+ + Phosphoenolpyruvate => CTP + Pyruvate  (cytosol)
   Genes: k141_18_113

27. Nucleoside triphosphate pyrophosphorylase (ctp), EC 3.6.1.65, 3.6.1.8, 3.6.1.9
   CTP + H2O => CMP + H+ + Diphosphate  (cytosol)
   Genes: k141_51_51

28. Ribonucleoside triphosphate reductase  CTP, EC 1.17.4.2
   CTP + Reduced thioredoxin => DCTP + H2O + Oxidized thioredoxin  (cytosol)
   Genes: k141_45_25 or k141_58_21 or (k141_45_25 and k141_45_26)

29. DCTP deaminase, EC 3.5.4.13
   DCTP + H2O + H+ => DUTP + Ammonium  (cytosol)
   Genes: k141_0_22

30. DUTP diphosphatase, EC 3.6.1.-, 3.6.1.23, 3.6.1.9
   DUTP + H2O => DUMP + H+ + Diphosphate  (cytosol)
   Genes: k141_51_140 or k141_60_89 or k141_66_3

31. Thymidylate synthase, EC 2.1.1.45
   DUMP + 5,10-Methylenetetrahydrofolate => 7,8-Dihydrofolate + DTMP  (cytosol)
   Genes: k141_47_71

32. DTMP kinase, EC 2.7.4.12, 2.7.4.13, 2.7.4.9
   ATP + DTMP <=> ADP + DTDP  (cytosol)
   Genes: k141_46_131

33. Nucleoside-diphosphate kinase (ATP:dTDP), EC 2.7.4.6
   ATP + DTDP <=> ADP + DTTP  (cytosol)
   Genes: k141_47_130

34. Uridylate kinase (dUMP), EC 2.7.4.13, 2.7.4.4, 2.7.4.9
   ATP + DUMP <=> ADP + DUDP  (cytosol)
   Genes: k141_21_15 or k141_24_25 or k141_46_131

35. Nucleoside-diphosphate kinase (ATP:dUDP), EC 2.7.4.6
   ATP + DUDP <=> ADP + DUTP  (cytosol)
   Genes: k141_47_130

36. Nucleoside-diphosphate kinase (ATP:dCDP), EC 2.7.4.6
   ATP + DCDP <=> ADP + DCTP  (cytosol)
   Genes: k141_47_130

37. Nucleoside triphosphate pyrophosphorylase (dctp), EC 3.6.1.12, 3.6.1.65, 3.6.1.9
   DCTP + H2O => DCMP + H+ + Diphosphate  (cytosol)
   Genes: k141_51_51

38. Cytidylate kinase (dCMP), EC 2.7.4.13, 2.7.4.14, 2.7.4.25
   ATP + DCMP <=> ADP + DCDP  (cytosol)
   Genes: k141_24_25

39. Ribonucleoside-triphosphate reductase (CTP) (flavodoxin)
   CTP + Flavodoxin (reduced) - obsolete => DCTP + Flavodoxin (oxidized) - obsolete + H2O  (cytosol)
   Genes: k141_45_25 or (k141_45_25 and k141_45_26)

40. Ribonucleoside-diphosphate reductase (CDP), EC 1.17.4.1
   CDP + Reduced thioredoxin => DCDP + H2O + Oxidized thioredoxin  (cytosol)
   Genes: k141_40_63 or k141_58_21 or (k141_40_63 and k141_40_65) or (k141_40_62 and k141_40_63 and k141_40_65)

41. Ribonucleoside-diphosphate reductase (CDP) (glutaredoxin)
   CDP + Glutaredoxin (reduced) => DCDP + Glutaredoxin (oxidized) + H2O  (cytosol)
   Genes: k141_40_63 and k141_40_65

42. Deoxyadenylate kinase, EC 2.7.4.11, 2.7.4.13, 2.7.4.3
   ATP + DAMP <=> ADP + DADP  (cytosol)
   Genes: k141_47_130

43. Nucleoside-diphosphate kinase (ATP:dADP), EC 2.7.4.6
   ATP + DADP <=> ADP + DATP  (cytosol)
   Genes: k141_47_130

44. DATP amine hydrolysis (spontaneous)
   DATP + H2O + H+ => DITP(4-) + Ammonium  (cytosol)
   Genes: none (spontaneous)

45. Nucleoside triphosphate pyrophosphorylase (ditp), EC 3.6.1.-, 3.6.1.66
   DITP(4-) + H2O => DIMP C10H12N4O7P + H+ + Diphosphate  (cytosol)
   Genes: k141_60_89 or k141_66_3

46. 5'-nucleotidase (dIMP)
   DIMP C10H12N4O7P + H2O => Deoxyinosine + Phosphate  (cytosol)

47. Diguanylate cyclase
   2 GTP => Cyclic diguanosine monophosphate + 2 Diphosphate  (cytosol)
   Genes: k141_26_60 or k141_26_66 or k141_39_16 or k141_39_17

48. GTP diphosphohydrolase, EC 3.6.1.5
   GTP + 2 H2O => GMP + 2 H+ + 2 Phosphate  (cytosol)
   Genes: k141_51_141

49. Guanylate kinase (GMP:ATP), EC 2.7.4.8
   ATP + GMP <=> ADP + GDP  (cytosol)
   Genes: k141_26_101

50. GTP amine hydrolysis (spontaneous)
   GTP + H2O + H+ => Ammonium + XTP  (cytosol)
   Genes: none (spontaneous)

51. Nucleoside triphosphate pyrophosphorylase (xtp), EC 3.6.1.-, 3.6.1.66
   H2O + XTP => H+ + Diphosphate + Xanthosine 5'-phosphate  (cytosol)
   Genes: k141_60_89 or k141_66_3

52. Guanine deaminase, EC 3.5.4.3
   Guanine + H2O + H+ => Ammonium + Xanthine  (cytosol)
   Genes: k141_0_18

53. Xanthine phosphoribosyltransferase, EC 2.4.2.22, 2.4.2.8
   5-Phospho-alpha-D-ribose 1-diphosphate + Xanthine => Diphosphate + Xanthosine 5'-phosphate  (cytosol)
   Genes: k141_47_55 or k141_60_47

54. Guanine phosphoribosyltransferase, EC 2.4.2.22, 2.4.2.7, 2.4.2.8
   Guanine + 5-Phospho-alpha-D-ribose 1-diphosphate => GMP + Diphosphate  (cytosol)
   Genes: k141_0_37 or k141_47_55

55. Inosine hydrolase, EC 3.2.2.1, 3.2.2.2, 3.2.2.8
   H2O + Inosine => Hypoxanthine + D-Ribose  (cytosol)
   Genes: k141_26_132 or k141_39_25 or k141_45_58

56. Linear diguanylate phosphodiesterase
   5-Phosphoguanylyl(3->5)guanosine + H2O => 2 GMP + H+  (cytosol)

57. Nucleoside-diphosphate kinase (ATP:GDP), EC 2.7.4.6
   ATP + GDP <=> ADP + GTP  (cytosol)
   Genes: k141_47_130

58. Nucleoside-diphosphate kinase (ATP:UDP), EC 2.7.4.6
   ATP + UDP <=> ADP + UTP  (cytosol)
   Genes: k141_47_130

59. Nucleoside triphosphate pyrophosphorylase (utp), EC 3.6.1.8, 3.6.1.9
   H2O + UTP => H+ + Diphosphate + UMP  (cytosol)
   Genes: k141_60_89 or k141_66_3

60. Ribonucleoside triphosphate reductase  UTP, EC 1.17.4.2
   Reduced thioredoxin + UTP => DUTP + H2O + Oxidized thioredoxin  (cytosol)
   Genes: k141_45_25 or k141_58_21 or (k141_45_25 and k141_45_26)

61. Ribonucleoside-triphosphate reductase (UTP) (flavodoxin)
   Flavodoxin (reduced) - obsolete + UTP => DUTP + Flavodoxin (oxidized) - obsolete + H2O  (cytosol)
   Genes: k141_45_25 or (k141_45_25 and k141_45_26)

62. Nicotinate-nucleotide adenylyltransferase, EC 2.7.7.1, 2.7.7.18
   ATP + H+ + Nicotinate D-ribonucleotide <=> Deamino-NAD+ + Diphosphate  (cytosol)
   Genes: k141_18_73

63. Nucleoside-triphosphatase (GTP), EC 3.6.1.15, 3.6.1.5, 3.6.5.1, 3.6.5.2, 3.6.5.3, 3.6.5.4, 3.6.5.5, 3.6.5.6
   GTP + H2O => GDP + H+ + Phosphate  (cytosol)
   Genes: k141_18_4 or k141_47_117 or k141_51_16 or (k141_18_4 and k141_18_5)

64. Nucleoside triphosphate pyrophosphorylase (gtp), EC 3.6.1.-, 3.6.1.8, 3.6.1.9
   GTP + H2O => GMP + H+ + Diphosphate  (cytosol)
   Genes: k141_40_63 or k141_60_89 or k141_66_3

65. Nucleoside triphosphate tripolyhydrolase
   GTP + H2O => Guanosine + Inorganic triphosphate  (cytosol)
   Genes: k141_54_68

66. Pyruvate kinase(2), EC 2.7.1.40
   H+ + Phosphoenolpyruvate + UDP => Pyruvate + UTP  (cytosol)
   Genes: k141_18_113

67. Pyruvate kinase(3), EC 2.7.1.40
   GDP + H+ + Phosphoenolpyruvate => GTP + Pyruvate  (cytosol)
   Genes: k141_18_113

68. Ribonucleoside-diphosphate reductase (ADP), EC 1.17.4.1
   ADP + Reduced thioredoxin => DADP + H2O + Oxidized thioredoxin  (cytosol)
   Genes: k141_40_63 or k141_58_21 or (k141_40_63 and k141_40_65) or (k141_40_62 and k141_40_63 and k141_40_65)

69. Ribonucleoside-diphosphate reductase (ADP) (glutaredoxin)
   ADP + Glutaredoxin (reduced) => DADP + Glutaredoxin (oxidized) + H2O  (cytosol)
   Genes: k141_40_63 and k141_40_65

70. Ribonucleoside-diphosphate reductase (GDP), EC 1.17.4.1
   GDP + Reduced thioredoxin => DGDP + H2O + Oxidized thioredoxin  (cytosol)
   Genes: k141_40_63 or k141_58_21 or (k141_40_63 and k141_40_65) or (k141_40_62 and k141_40_63 and k141_40_65)

71. Deoxyguanylate kinase (dGMP:ATP), EC 2.7.4.12, 2.7.4.13, 2.7.4.8
   ATP + DGMP <=> ADP + DGDP  (cytosol)
   Genes: k141_26_101

72. Nucleoside-diphosphate kinase (ATP:dGDP), EC 2.7.4.6
   ATP + DGDP <=> ADP + DGTP  (cytosol)
   Genes: k141_47_130

73. Nucleoside triphosphate pyrophosphorylase (dgtp), EC 3.6.1.-, 3.6.1.19, 3.6.1.9
   DGTP + H2O => DGMP + H+ + Diphosphate  (cytosol)
   Genes: k141_60_89 or k141_66_3

74. Nucleoside triphosphate tripolyhydrolase, EC 3.1.5.1
   DGTP + H2O => Deoxyguanosine + Inorganic triphosphate  (cytosol)
   Genes: k141_54_68

75. Ribonucleoside-diphosphate reductase (GDP) (glutaredoxin)
   GDP + Glutaredoxin (reduced) => DGDP + Glutaredoxin (oxidized) + H2O  (cytosol)
   Genes: k141_40_63 and k141_40_65

76. Ribonucleoside-diphosphate reductase (UDP), EC 1.17.4.1
   Reduced thioredoxin + UDP => DUDP + H2O + Oxidized thioredoxin  (cytosol)
   Genes: k141_40_63 or k141_58_21 or (k141_40_63 and k141_40_65) or (k141_40_62 and k141_40_63 and k141_40_65)

77. Ribonucleoside-diphosphate reductase (UDP) (glutaredoxin)
   Glutaredoxin (reduced) + UDP => DUDP + Glutaredoxin (oxidized) + H2O  (cytosol)
   Genes: k141_40_63 and k141_40_65

78. Ribonucleoside triphosphate reductase  ATP, EC 1.17.4.2
   ATP + Reduced thioredoxin => DATP + H2O + Oxidized thioredoxin  (cytosol)
   Genes: k141_45_25 or k141_58_21 or (k141_45_25 and k141_45_26)

79. Ribonucleoside-triphosphate reductase (ATP) (flavodoxin)
   ATP + Flavodoxin (reduced) - obsolete => DATP + Flavodoxin (oxidized) - obsolete + H2O  (cytosol)
   Genes: k141_45_25 or (k141_45_25 and k141_45_26)

80. Ribonucleoside triphosphate reductase  GTP, EC 1.17.4.2
   GTP + Reduced thioredoxin => DGTP + H2O + Oxidized thioredoxin  (cytosol)
   Genes: k141_45_25 or k141_58_21 or (k141_45_25 and k141_45_26)

81. Ribonucleoside-triphosphate reductase (GTP) (flavodoxin)
   Flavodoxin (reduced) - obsolete + GTP => DGTP + Flavodoxin (oxidized) - obsolete + H2O  (cytosol)
   Genes: k141_45_25 or (k141_45_25 and k141_45_26)

82. Thymidine kinase (ATP:thymidine), EC 2.7.1.145, 2.7.1.21
   ATP + Thymidine => ADP + DTMP + H+  (cytosol)
   Genes: k141_46_131

83. Xanthosine hydrolase, EC 3.2.2.1
   H2O + Xanthosine => D-Ribose + Xanthine  (cytosol)
   Genes: k141_26_132 or k141_45_58

Genes: k141_51_46, k141_47_130, k141_60_33, k141_18_114, k141_18_118, k141_0_37, k141_47_55, k141_47_83, k141_0_18, k141_26_42, k141_24_25, k141_0_22, k141_26_101, k141_26_60, k141_26_66, k141_39_16, k141_39_17, k141_46_131, k141_46_193, k141_51_140, k141_60_89, k141_66_3, k141_51_141, k141_26_132, k141_39_25, k141_45_58, k141_18_73, k141_18_4, k141_47_117, k141_51_16, k141_18_5, k141_66_2, k141_40_63, k141_51_51, k141_54_68, k141_18_113, k141_58_21, k141_40_65, k141_40_62, k141_45_25, k141_45_26, k141_47_71, k141_21_15, k141_22_11, k141_60_47

Subsystem: Nucleotide Salvage Pathway